A KEGG organism pathway
Organism: Pseudoalteromonas sp. CuT4-3 (Prokaryotes > Bacteria > other Gammaproteobacteria > Pseudoalteromonas)
The steps and any description are KEGG's general ones. This genome's genes are matched to them by orthology.
Only part of this genome's gene assignments is listed here.

## Reactions
- Sulfate <=> Adenylyl sulfate. ATP + Sulfate <=> Diphosphate + Adenylyl sulfate (R00529, EC 2.7.7.4). Catalysed by sulfate adenylyltransferase subunit 2: cysD (VOI46_01410), cysD (VOI46_02360).

Name of this pathway: Sulfur metabolism - Pseudoalteromonas sp. CuT4-3
KEGG pathway pscu00920
Class: Metabolism > Energy metabolism
